Lactobacillus agilis strain UMNLA8 (Tjmoutinho/Lactobacillus): Phenylalanine, tyrosine and tryptophan biosynthesis
Organism: Ligilactobacillus agilis
5 reactions and 4 genes.
The model file names no subsystems; reactions are grouped by the subsystem or pathway that their identifiers have in BiGG, VMH, KEGG or MetaCyc, so a group may be only a fragment of its pathway.

1. ATP:shikimate 3-phosphotransferase (rxn01739_c), EC 2.7.1.71
   ATP + Shikimate <-> ADP + H+ + 3-phosphoshikimate  (cytosol)
   Genes: 1601_._8_._peg_._986

2. 5-O-(1-Carboxyvinyl)-3-phosphoshikimate phosphate-lyase (chorismate-forming) (rxn01255_c), EC 4.2.3.5
   5-O--1-Carboxyvinyl-3-phosphoshikimate -> Phosphate + Chorismate  (cytosol)
   Genes: 1601_._8_._peg_._991

3. L-arogenate:2-oxoglutarate aminotransferase (rxn01270_c), EC 2.6.1.57, 2.6.1.78
   Oxaloacetate + Pretyrosine <-> L-Aspartate + Prephenate  (cytosol)
   Genes: 1601_._8_._peg_._2068

4. Prephenate:NAD+ oxidoreductase(decarboxylating) (rxn01268_c), EC 1.3.1.12
   NAD + Prephenate -> NADH + CO2 + p-hydroxyphenylpyruvate  (cytosol)
   Genes: 1601_._8_._peg_._987

5. Prephenate:NADP+ oxidoreductase(decarboxylating) (rxn01269_c), EC 1.3.1.13
   NADP + Prephenate -> NADPH + CO2 + p-hydroxyphenylpyruvate  (cytosol)
   Genes: 1601_._8_._peg_._987